One subsystem of 2702.328 (emmamglass/bacterialvaginosis_interactions), a genome-scale metabolic model of Gardnerella vaginalis: 3 reactions and 5 genes.
The model file names no subsystems; reactions are grouped by the subsystem or pathway that their identifiers have in BiGG, VMH, KEGG or MetaCyc, so a group may be only a fragment of its pathway.
The model names genes by KEGG entries, such as gvh:HMPREF9231_0807. These are probably homologs, not this organism's own genes.

- Carbamate + ATP ⇌ ADP + Carbamoylphosphate in the cytosol. ATP:carbamate phosphotransferase (EC 2.7.2.2), encoded by gvh:HMPREF9231_0807 or haxi:HAALTHF_04080n or gvg:HMPREF0421_20758.
- N2 + 8 Reducedferredoxin + 16 H2O + 16 ATP ⇌ 8 Oxidizedferredoxin + H2 + 16 ADP + 16 Phosphate + 2 NH3 + 6 H+ in the cytosol. reduced ferredoxin:dinitrogen oxidoreductase (ATP-hydrolysing) (EC 1.18.6.1), encoded by cyp:PCC8801_1785.
- Nitrite + 3 NADH + 4 H+ → NH4OH + H2O + 3 NAD in the cytosol. ammonium-hydroxide:NADP+ oxidoreductase (EC 1.7.1.4), encoded by mah:MEALZ_2286.

Subsystem: Nitrogen metabolism